KBase model GCF_000018105.1: Starch and sucrose metabolism
Organism: Acaryochloris marina MBIC11017
10 reactions and 9 genes.
The model file names no subsystems; reactions are grouped by the subsystem or pathway that their identifiers have in BiGG, VMH, KEGG or MetaCyc, so a group may be only a fragment of its pathway.

1. maltose glucohydrolase (rxn00022_c0), EC 3.2.1.20
   H2O + Maltose → 2 D-Glucose  (cytosol)
   Genes: AM1_RS00625

2. Amylomaltase (maltotetraose) (rxn08127_c0), EC 2.4.1.25, 2.4.1.8, 3.2.1.20
   Maltose + Maltotetraose ⇌ D-Glucose + Maltopentaose  (cytosol)
   Genes: AM1_RS09425

3. Amylomaltase (maltopentaose) (rxn08128_c0), EC 2.4.1.25, 2.4.1.8, 3.2.1.20
   Maltose + Maltopentaose ⇌ D-Glucose + Maltohexaose  (cytosol)
   Genes: AM1_RS09425

4. Amylomaltase (maltotriose) (rxn08126_c0), EC 2.4.1.25, 2.4.1.8, 3.2.1.20
   Maltose + Amylotriose ⇌ D-Glucose + Maltotetraose  (cytosol)
   Genes: AM1_RS09425

5. cellobiose glucohydrolase (rxn00020_c0), EC 3.2.1.21
   H2O + CELB → 2 beta-D-Glucose  (cytosol)
   Genes: AM1_RS12640

6. beta-D-Glucose 1-phosphate 1,6-phosphomutase (rxn01967_c0), EC 5.4.2.6
   beta-D-Glucose 1-phosphate ⇌ beta-D-Glucose 6-phosphate  (cytosol)
   Genes: AM1_RS17380 and AM1_RS24185

7. cellobiose glucohydrolase (rxn00222_c0), EC 3.2.1.21, 3.2.1.74
   H2O + CELB → 2 D-Glucose  (cytosol)
   Genes: AM1_RS12640

8. sucrose:phosphate alpha-D-glucosyltransferase (rxn00577_c0), EC 2.4.1.7
   Phosphate + Sucrose ⇌ D-Fructose + Glucose-1-phosphate  (cytosol)
   Genes: AM1_RS15695

9. ATP:alpha-D-glucose-1-phosphate adenylyltransferase (rxn00695_c0), EC 2.7.7.27
   ATP + Glucose-1-phosphate ⇌ PPi + ADPglucose  (cytosol)
   Genes: AM1_RS08615 and AM1_RS10250

10. CTP:alpha-D-glucose-1-phosphate cytidylyltransferase (rxn00702_c0), EC 2.7.7.33
   CTP + Glucose-1-phosphate ⇌ PPi + CDP-glucose  (cytosol)
   Genes: AM1_RS09820

Genes: AM1_RS00625, AM1_RS09425, AM1_RS08615, AM1_RS10250, AM1_RS12640, AM1_RS17380, AM1_RS24185, AM1_RS09820, AM1_RS15695